One subsystem of 2026.10 (emmamglass/ProbioticsAndWomensHealth), a genome-scale metabolic model of Thermoactinomyces vulgaris: 18 reactions and 19 genes.
The model file names no subsystems; reactions are grouped by the subsystem or pathway that their identifiers have in BiGG, VMH, KEGG or MetaCyc, so a group may be only a fragment of its pathway.
The model names genes by KEGG entries, such as adn:Alide_3615. These are probably homologs, not this organism's own genes.

reaction | equation | compartment | EC | gene rule | PMID
CDP-4-dehydro-3,6-dideoxy-D-glucose:NAD+ 3-oxydoreductase | CDP-4-dehydro-3,6-dideoxy-D-glucose + H2O + NAD <-> CDP-4-dehydro-6-deoxy-D-glucose + NADH + H+ | cytosol | 1.17.1.1 | adn:Alide_3615 | -
CDP-4-dehydro-3,6-dideoxy-D-glucose:NADP+ 3-oxydoreductase | H2O + NADP + CDP-4-dehydro-3,6-dideoxy-D-glucose <-> NADPH + H+ + CDP-4-dehydro-6-deoxy-D-glucose | cytosol | 1.17.1.1 | adn:Alide_3615 | -
Protein-N(pai)-phosphohistidine:sugar N(pai)-phosphotransferase | N-Acetylmuramate + Protein N-pros-phosphohistidine <-> Protein histidine + 2-acetamido-3-O-[(1R)-1-carboxylatoethyl]-2-deoxy-6-O-phosphonato-beta-D-glucopyranose | cytosol | 2.7.1.69 | tvu:AB849_007815 | -
Protein-N(pai)-phosphohistidine:sugar N(pai)-phosphotransferase | N-Acetyl-beta-D-glucosamine + Protein N-pros-phosphohistidine <-> N-Acetyl-D-glucosamine 6-phosphate + Protein histidine | cytosol | 2.7.1.69 | tvu:AB849_004435 | -
N-Acetylmuramate 6-Phosphate Hydro-Lyase (N-Acetyl-D-Glucosamine 6-Phosphate Forming) | 2-acetamido-3-O-[(1R)-1-carboxylatoethyl]-2-deoxy-6-O-phosphonato-beta-D-glucopyranose + H2O <-> D-Lactate + N-Acetyl-D-glucosamine 6-phosphate | cytosol | 4.2.1.126 | tvu:AB849_010895 | -
N-Acetyl-D-glucosamine-6-phosphate amidohydrolase | H2O + N-Acetyl-D-glucosamine 6-phosphate <-> D-Glucosamine phosphate + Acetate | cytosol | 3.5.1.25 | tvu:AB849_011665 | -
Phosphoglucosamine Mutase | D-Glucosamine phosphate <-> D-Glucosamine1-phosphate | cytosol | 5.4.2.10 | tvu:AB849_003575 | -
Glucosamine-1-Phosphate N-Acetyltransferase | D-Glucosamine1-phosphate + Acetyl-CoA -> CoA + H+ + N-Acetyl-D-glucosamine1-phosphate | cytosol | 2.3.1.157 | tvu:AB849_004355 | -
Udp-N-Acetylglucosamine Diphosphorylase | N-Acetyl-D-glucosamine1-phosphate + UTP <-> PPi + UDP-N-acetylglucosamine | cytosol | 2.7.7.23 | tvu:AB849_004355 | -
Phosphoenolpyruvate:Udp-N-Acetyl-D-Glucosamine 1-Carboxyvinyl-Transferase | UDP-N-acetylglucosamine + Phosphoenolpyruvate -> UDP-N-acetylglucosamine enolpyruvate + Phosphate | cytosol | 2.5.1.7 | sox:TM7x_02965 or tvu:AB849_005470 or tvu:AB849_009510 | -
UDP-N-acetylmuramate:NADP+ oxidoreductase | NADP + UDP-MurNAc <-> NADPH + H+ + UDP-N-acetylglucosamine enolpyruvate | cytosol | 1.1.1.158, 1.3.1.98 | tvu:AB849_009505 | -
UDP-N-acetylmuramate:NADP+ oxidoreductase | UDP-MurNAc + NAD <-> NADH + H+ + UDP-N-acetylglucosamine enolpyruvate | cytosol | 1.1.1.158, 1.3.1.98 | tvu:AB849_009505 | -
UDP-N-acetyl-D-glucosamine:NAD+ 6-oxidoreductase | H2O + 2 NAD + UDP-N-acetylglucosamine <-> UDP-N-acetyl-D-glucosaminouronate + 2 NADH + 3 H+ | cytosol | 1.1.1.136 | tvu:AB849_005530 | -
UDP-N-acetyl-D-glucosamine 2-epimerase | UDP-N-acetylglucosamine <-> UDP-N-acetyl-D-mannosamine | cytosol | 5.1.3.14 | - | -
D-Glucosamine-6-Phosphate Aminohydrolase (Ketol Isomerizing) | H2O + D-Glucosamine phosphate <-> NH3 + 6-O-phosphonato-beta-D-fructofuranose | cytosol | 3.5.99.6 | tvu:AB849_011660 | -
chitobiose N-acetylglucosaminohydrolase | Chitobiose + H2O <-> 2 N-Acetyl-beta-D-glucosamine | cytosol | 3.2.1.52 | pth:PTH_2281 or hhd:HBHAL_2473 or tvu:AB849_007655 or rbar:AWN76_000305 | -
Udp-4-Deoxy-4-Formamido-L-Arabinose:Undecaprenyl-Phosphate 4-Deoxy-4-Formamido-L-Arabinosyltransferase | UDP-L-Ara4FN + H+ + Undecaprenylphosphate <-> Undecaprenyl phosphate alpha-L-Ara4FN + UDP | cytosol | 2.4.2.-, 2.7.8.30 | geo:Geob_1551 | -
2,3-diacetamido-2,3-dideoxy-alpha-D-glucuronate 2-epimerase | UDP-2,3-diacetamido-2,3-dideoxy-alpha-D-glucuronate <-> UDP-2,3-diacetamido-2,3-dideoxy-alpha-D-mannuronate | cytosol | 5.1.3.23 | tvu:AB849_005655 | -

Genes: adn:Alide_3615, tvu:AB849_010895, tvu:AB849_011665, tvu:AB849_007815, pth:PTH_2281, hhd:HBHAL_2473, tvu:AB849_007655, rbar:AWN76_000305, sox:TM7x_02965, tvu:AB849_005470, tvu:AB849_009510, tvu:AB849_004435, tvu:AB849_004355, geo:Geob_1551, tvu:AB849_009505, tvu:AB849_005655, tvu:AB849_003575, tvu:AB849_011660, tvu:AB849_005530

Subsystem: Amino sugar and nucleotide sugar metabolism